KBase model GCF_001700965.1: Histidine metabolism
Organism: Stenotrophomonas nitritireducens
16 reactions and 17 genes.
The model file names no subsystems; reactions are grouped by the subsystem or pathway that their identifiers have in BiGG, VMH, KEGG or MetaCyc, so a group may be only a fragment of its pathway.

reaction | equation | compartment | EC | gene rule | PMID
5-Amino-2-oxopentanoate:2-oxoglutarate aminotransferase | 2-Oxoglutarate + L-histidinol-phosphate <=> L-Glutamate + imidazole acetol-phosphate | cytosol | 2.6.1.9 | BCV67_RS18045 | -
N-Formyl-L-glutamate amidohydrolase | H2O + N-Formyl-L-glutamate <=> L-Glutamate + Formate | cytosol | 3.5.1.68 | BCV67_RS18655 | -
1-(5-phospho-D-ribosyl)-ATP:diphosphate phospho-alpha-D-ribosyl-transferase | ATP + PRPP => PPi + H+ + Phosphoribosyl-ATP | cytosol | 2.4.2.17 | BCV67_RS18035 | -
Phosphoribosyl-ATP pyrophosphohydrolase | H2O + Phosphoribosyl-ATP => PPi + 2 H+ + Phosphoribosyl-AMP | cytosol | 3.6.1.31 | BCV67_RS18070 | -
1-(5-phospho-D-ribosyl)-AMP 1,6-hydrolase | H2O + Phosphoribosyl-AMP <=> phosphoribosylformiminoaicar-phosphate | cytosol | 3.5.4.19 | BCV67_RS18070 | -
N-(5'-Phospho-D-ribosylformimino)-5-amino-1- (5''-phospho-D-ribosyl)-4-imidazolecarboxamide ketol-isomerase | H+ + phosphoribosylformiminoaicar-phosphate <=> phosphoribulosylformimino-AICAR-phosphate | cytosol | 5.3.1.16 | BCV67_RS18060 | -
Imidazole-glycerol-3-phosphate synthase | L-Glutamine + phosphoribulosylformimino-AICAR-phosphate => L-Glutamate + 2 H+ + D-erythro-imidazol-glycerol-phosphate + AICAR | cytosol | 2.4.2.-, 4.1.3.-, 4.3.2.10 | BCV67_RS18065 and BCV67_RS18055 | -
D-erythro-1-(Imidazol-4-yl)glycerol 3-phosphate hydro-lyase | D-erythro-imidazol-glycerol-phosphate => H2O + imidazole acetol-phosphate | cytosol | 4.2.1.19 | BCV67_RS18050 | -
L-Histidinol-phosphate phosphohydrolase | H2O + L-histidinol-phosphate => Phosphate + L-Histidinol | cytosol | 3.1.3.15 | BCV67_RS18050 | -
L-Histidinol:NAD+ oxidoreductase | NAD + L-Histidinol <=> NADH + H+ + L-Histidinal | cytosol | 1.1.1.23 | BCV67_RS18040 | -
L-Histidinal:NAD+ oxidoreductase | H2O + NAD + L-Histidinal => NADH + 2 H+ + L-Histidine | cytosol | 1.1.1.23 | BCV67_RS18040 | -
L-histidine ammonia-lyase (urocanate-forming) | L-Histidine => NH3 + Urocanate | cytosol | 4.3.1.3 | BCV67_RS18665 | -
4,5-Dihydro-4-oxo-5-imidazolepropanoate hydro-lyase | H+ + 4-Imidazolone-5-propanoate <=> H2O + Urocanate | cytosol | 4.2.1.49 | BCV67_RS18650 | -
4-imidazolone-5-propanoate amidohydrolase | H2O + H+ + 4-Imidazolone-5-propanoate => N-Formimino-L-glutamate | cytosol | 3.5.2.7 | BCV67_RS18670 | -
N-Formimino-L-glutamate iminohydrolase | H2O + N-Formimino-L-glutamate <=> NH3 + N-Formyl-L-glutamate | cytosol | 3.5.3.13 | BCV67_RS18675 | -
Imidazole acetaldehyde:NAD+ oxidoreductase | H2O + NAD + Imidazole acetaldehyde => NADH + 2 H+ + 4-Imidazoleacetate | cytosol | 1.2.1.3 | BCV67_RS09800 and BCV67_RS08815 and BCV67_RS02950 and BCV67_RS10280 | -

Genes: BCV67_RS18045, BCV67_RS18665, BCV67_RS18675, BCV67_RS18035, BCV67_RS18050, BCV67_RS18040, BCV67_RS18655, BCV67_RS18070, BCV67_RS18060, BCV67_RS18670, BCV67_RS18065, BCV67_RS18055, BCV67_RS09800, BCV67_RS08815, BCV67_RS02950, BCV67_RS10280, BCV67_RS18650